AGORA2 Escherichia coli PA11: Nitrogen metabolism
Organism: Escherichia coli PA11
6 reactions and 3 genes.

1. carbamate hydro-lyase (CBMTHL), EC 4.2.1.104
   Cyanate + H2O → Carbamate  (cytosol)
   Genes: BB94_RS21055

2. carbamate hydro-lyase (CBMTHL2), EC 4.2.1.104
   Carbamate + 2 H+ ⇌ CO2 + Ammonium  (cytosol)
   Genes: BB94_RS21055

3. Cyanate C-N-lyase (CYNTCNL)
   Cyanate + H+ + Bicarbonate ⇌ Carbamate + CO2  (cytosol)
   Genes: BB94_RS21055

4. nitric oxide dioxygenase (NODOx), EC 1.14.12.17
   NADH + 2 Nitric oxide + 2 O2 → H+ + NAD+ + 2 Nitrate  (cytosol)
   Genes: 1051349.3.3211_88.peg

5. nitric oxide dioxygenase (NODOy), EC 1.14.12.17
   NADPH + 2 Nitric oxide + 2 O2 → H+ + NADP+ + 2 Nitrate  (cytosol)
   Genes: 1051349.3.3211_88.peg

6. Ureidoglycolate hydrolase (UGLYCH), EC 3.5.3.19
   H2O + 2 H+ + (-)-Ureidoglycolate → CO2 + glyoxylate + 2 Ammonium  (cytosol)
   Genes: BB94_RS20200

Genes: BB94_RS21055, 1051349.3.3211_88.peg, BB94_RS20200